One subsystem of 364410.3 (emmamglass/ProbioticsAndWomensHealth), a genome-scale metabolic model of Granulibacter bethesdensis: 19 reactions and 24 genes.
The model file names no subsystems; reactions are grouped by the subsystem or pathway that their identifiers have in BiGG, VMH, KEGG or MetaCyc, so a group may be only a fragment of its pathway.
The model names genes by KEGG entries, such as elim:B2M23_17445. These are probably homologs, not this organism's own genes.

1. 2-Oxosuccinamate amidohydrolase, EC 3.5.1.-, 3.5.1.3
   2-Oxosuccinamate + H2O <=> NH3 + Oxaloacetate  (cytosol)
   Genes: elim:B2M23_17445 or hgn:E6W36_08880

2. 2-oxoglutarate-glutamate aminotransferase, EC 2.6.1.1
   2-Oxoglutarate + L-Aspartate <=> L-Glutamate + Oxaloacetate  (cytosol)
   Genes: gbs:GbCGDNIH4_0716 or gbe:GbCGDNIH1_0715 or ari:UM93_09975

3. GOGAT, EC 1.4.1.13
   NADP + 2 L-Glutamate <=> NADPH + 2-Oxoglutarate + L-Glutamine + H+  (cytosol)
   Genes: gbe:GbCGDNIH1_0704 or gbh:GbCGDNIH2_0703 or thm:CL1_1144

4. 2-Oxoglutaramate amidohydrolase, EC 3.5.1.-, 3.5.1.111, 3.5.1.3
   2-Oxoglutaramate + H2O <=> NH3 + 2-Oxoglutarate  (cytosol)
   Genes: elim:B2M23_17445 or hgn:E6W36_08880

5. Glutamate Dehydrogenase 2, EC 1.4.1.3, 1.4.1.4
   H2O + NADP + L-Glutamate <=> NADPH + NH3 + 2-Oxoglutarate + H+  (cytosol)
   Genes: gbe:GbCGDNIH1_0704 or gbh:GbCGDNIH2_0703 or thm:CL1_1144

6. AS, EC 6.3.5.4
   L-Aspartate + L-Glutamine + H2O + ATP => AMP + L-Asparagine + PPi + L-Glutamate + 2 H+  (cytosol)
   Genes: gbc:GbCGDNIH3_1983

7. Glutamate-Ammonia Ligase, EC 6.3.1.2
   ATP + NH3 + L-Glutamate => ADP + Phosphate + L-Glutamine + H+  (cytosol)
   Genes: mlo:mll7307 or gbs:GbCGDNIH4_0782 or gbe:GbCGDNIH1_0957

8. GLUN, EC 3.5.1.2, 3.5.1.38, 6.3.5.4
   H2O + L-Glutamine => NH3 + L-Glutamate  (cytosol)
   Genes: gbc:GbCGDNIH3_2286 or gbc:GbCGDNIH3_2288 or haxi:HAALTHF_04080n

9. Glucosamine--Fructose-6-Phosphate Aminotransferase (Isomerizing), EC 2.6.1.16
   D-fructose-6-phosphate + L-Glutamine <=> L-Glutamate + D-Glucosamine phosphate  (cytosol)
   Genes: gbc:GbCGDNIH3_1238

10. (S)-1-Pyrroline-5-Carboxylate:Nadp+ Oxidoreductase, EC 1.5.1.12
   2 H2O + NADP + 1-Pyrroline-5-carboxylate <=> NADPH + L-Glutamate + H+  (cytosol)
   Genes: gbs:GbCGDNIH4_0110

11. 1-Pyrroline-5-Carboxylate Dehydrogenase, EC 1.5.1.12
   2 H2O + NAD + 1-Pyrroline-5-carboxylate <=> NADH + L-Glutamate + H+  (cytosol)
   Genes: gbs:GbCGDNIH4_0110

12. GLUDC, EC 4.1.1.15
   L-Glutamate + H+ => CO2 + GABA  (cytosol)
   Genes: apra:G3A50_18985

13. ASNN, EC 3.5.1.1, 3.5.1.38
   H2O + L-Asparagine => NH3 + L-Aspartate  (cytosol)
   Genes: gbe:GbCGDNIH1_0414

14. L-ASPARTATE-OXIDASE-RXN, EC 1.4.3.16, 1.4.3.2
   H2O + O2 + L-Aspartate => NH3 + H2O2 + Oxaloacetate  (cytosol)
   Genes: gbc:GbCGDNIH3_0641

15. ARGSS, EC 6.3.4.5
   ATP + L-Aspartate + Citrulline => PPi + AMP + 2 H+ + L-Argininosuccinate  (cytosol)
   Genes: gbe:GbCGDNIH1_0263

16. 2-(Nomega-L-arginino)succinate arginine-lyase (fumarate-forming), EC 4.3.2.1
   L-Argininosuccinate <=> L-Arginine + Fumarate  (cytosol)
   Genes: gbs:GbCGDNIH4_0127

17. Succinate-Semialdehyde Dehydrogenase (Nad(P)+), EC 1.2.1.16, 1.2.1.79
   4-Oxobutanoate + H2O + NADP <=> NADPH + Succinate + 2 H+  (cytosol)
   Genes: gbs:GbCGDNIH4_1537

18. Succinate-semialdehyde dehydrogenase, EC 1.2.1.16, 1.2.1.24
   H2O + NAD + 4-Oxobutanoate <=> NADH + Succinate + 2 H+  (cytosol)
   Genes: gbs:GbCGDNIH4_1537

19. Alanine--Glyoxylate Aminotransferase, EC 2.6.1.44
   L-Alanine + Glyoxalate <=> Pyruvate + Glycine  (cytosol)
   Genes: gbe:GbCGDNIH1_0048

Subsystem: Alanine, aspartate and glutamate metabolism